Cardiolipin Biosynthesis CL(15:0/15:0/18:0/i-24:0) (SMP0278800)

Organism: Mus musculus
Category: Metabolite Pathway / Metabolic

Description:
Cardiolipin (CL) is an important component of the inner mitochondrial membrane where it constitutes about 20% of the total lipid composition. It is essential for the optimal function of numerous enzymes that are involved in mitochondrial energy metabolism (Wikipedia). Cardiolipin biosynthesis occurs mainly in the mitochondria, but there also exists an alternative synthesis route for CDP-diacylglycerol that takes place in the endoplasmic reticulum. This second route may supplement this pathway. All membrane-localized enzymes are coloured dark green in the image. First, dihydroxyacetone phosphate (or glycerone phosphate) from glycolysis is used by the cytosolic enzyme glycerol-3-phosphate dehydrogenase [NAD(+)] to synthesize sn-glycerol 3-phosphate. Second, the mitochondrial outer membrane enzyme glycerol-3-phosphate acyltransferase esterifies an acyl-group to the sn-1 position of sn-glycerol 3-phosphate to form 1-acyl-sn-glycerol 3-phosphate (lysophosphatidic acid or LPA). Third, the enzyme 1-acyl-sn-glycerol-3-phosphate acyltransferase converts LPA into phosphatidic acid (PA or 1,2-diacyl-sn-glycerol 3-phosphate) by esterifying an acyl-group to the sn-2 position of the glycerol backbone. PA is then transferred to the inner mitochondrial membrane to continue cardiolipin synthesis. Fourth, magnesium-dependent phosphatidate cytidylyltransferase catalyzes the conversion of PA into CDP-diacylglycerol. Fifth, CDP-diacylglycerol--glycerol-3-phosphate 3-phosphatidyltransferase synthesizes phosphatidylglycerophosphate (PGP). Sixth, phosphatidylglycerophosphatase and protein-tyrosine phosphatase dephosphorylates PGP to form phosphatidylglycerol (PG). Last, cardiolipin synthase catalyzes the synthesis of cardiolipin by transferring a phosphatidyl group from a second CDP-diacylglycerol to PG. It requires a divalent metal cation cofactor.

References:
PMID 3027100, PMID 3755721, PMID 3015943, PMID 1721057, PMID 16682971, PMID 16141072